Achromobacter xylosoxidans GCA_016599195.1 (cristalzucsd/Achromobacter_xylosoxidans): Lipopolysaccharide Biosynthesis / Recycling
Organism: Achromobacter xylosoxidans
41 reactions and 33 genes.
The model file names no subsystems; reactions are grouped by the subsystem or pathway that their identifiers have in BiGG, VMH, KEGG or MetaCyc, so a group may be only a fragment of its pathway.

1. Glucosyltransferase I (LPS core synthesis) (GLCTR1)
   Inner core oligosaccharide lipid A (E coli) + UDPglucose => H+ + Glucosyl-inner core oligosaccharide lipid A + UDP  (cytoplasm)
   Genes: G_MBK1978992__46__1 [MBK1978992.1]

2. Glucosyltransferase III (LPS core synthesis) (GLCTR3)
   Glucosyl-galactosyl-glucosyl-inner core oligosaccharide lipid A + UDPglucose => H+ + Glucosyl-glucosyl-galactosyl-glucosyl-inner core oligosaccharide lipid A + UDP  (cytoplasm)
   Genes: G_MBK1978994__46__1 [MBK1978994.1]

3. Heptosyltransferase IV (LPS core synthesis) (HEPT4), EC 2.4.1.56
   ADP-L-glycero-D-manno-heptose + Glucosyl-glucosyl-galactosyl-glucosyl-inner core oligosaccharide lipid A => H+ + ADP + Core oligosaccharide lipid A  (cytoplasm)
   Genes: G_MBK1979090__46__1 [MBK1979090.1]

4. Core oligosaccharide lipid A transport via ABC system (periplasm) (COLIPAabcpp)
   ATP [cytoplasm] + H2O [cytoplasm] + Core oligosaccharide lipid A [cytoplasm] => H+ [cytoplasm] + ADP [cytoplasm] + Phosphate [cytoplasm] + Core oligosaccharide lipid A [periplasm]
   Genes: G_MBK1979001__46__1 [MBK1979001.1]

5. Core oligosaccharide lipid A transport via ABC system (periplasm to extracellular) (COLIPAabctex)
   ATP [cytoplasm] + Core oligosaccharide lipid A [periplasm] + H2O [cytoplasm] => H+ [cytoplasm] + ADP [cytoplasm] + Phosphate [cytoplasm] + Core oligosaccharide lipid A [extracellular]
   Genes: (G_MBK1981682__46__1 [MBK1981682.1] or G_MBK1981682__46__1 [MBK1981682.1]) and G_MBK1982804__46__1 [MBK1982804.1] and G_MBK1982803__46__1 [MBK1982803.1] and G_MBK1978580__46__1 [MBK1978580.1] and G_MBK1977845__46__1 [MBK1977845.1] and G_MBK1982802__46__1 [MBK1982802.1] and G_MBK1978124__46__1 [MBK1978124.1]

6. Core oligosaccharide lipid A:hexadecanoate transferase (n-C16:0) (extracellular membrane) (LIPAHT2ex)
   H+ + Core oligosaccharide lipid A + Hexadecanoate (n-C16:0) => Hepta-acylated core oligosaccharide lipid A (E. coli) + H2O  (extracellular)
   Genes: G_MBK1978077__46__1 [MBK1978077.1]

7. Enterobacterial common antigen transferase (flippase, cytoplasm to periplasm) (ECAtpp)
   Undecaprenyl-diphospho N-acetylglucosamine-N-acetylmannosaminuronate-N-acetamido-4,6-dideoxy-D-galactose [cytoplasm] => Undecaprenyl-diphospho N-acetylglucosamine-N-acetylmannosaminuronate-N-acetamido-4,6-dideoxy-D-galactose [periplasm]
   Genes: G_MBK1982889__46__1 [MBK1982889.1]

8. KDO(2)-lipid IV A transport via ABC system (periplasm to extracellular) (K2L4Aabctex)
   ATP [cytoplasm] + KDO(2)-lipid IV(A) [periplasm] + H2O [cytoplasm] => H+ [cytoplasm] + ADP [cytoplasm] + Phosphate [cytoplasm] + KDO(2)-lipid IV(A) [extracellular]
   Genes: G_MBK1982804__46__1 [MBK1982804.1]

9. Arabinose modified core oligosaccharide lipid A transport via ABC system (periplasm to extracellular) (ACOLIPAabctex)
   ATP [cytoplasm] + 4-Amino-4-deoxy-L-arabinose modified core oligosaccharide lipid A [periplasm] + H2O [cytoplasm] => H+ [cytoplasm] + ADP [cytoplasm] + Phosphate [cytoplasm] + 4-Amino-4-deoxy-L-arabinose modified core oligosaccharide lipid A [extracellular]
   Genes: G_MBK1982804__46__1 [MBK1982804.1]

10. Enterobacterial common antigen (x4) core oligosaccharide lipid A transport via ABC system (periplasm to extracellular) (ECA4COLIPAabctex)
   ATP [cytoplasm] + (enterobacterial common antigen)x4 core oligosaccharide lipid A [periplasm] + H2O [cytoplasm] => H+ [cytoplasm] + ADP [cytoplasm] + Phosphate [cytoplasm] + (enterobacterial common antigen)x4 core oligosaccharide lipid A [extracellular]
   Genes: G_MBK1978808__46__1 [MBK1978808.1]

11. Core oligosaccharide lipid A diphosphate transport via ABC system (periplasm to extracellular) (COLIPAPabctex)
   Core oligosaccharide lipid A diphosphate [periplasm] + ATP [cytoplasm] + H2O [cytoplasm] => H+ [cytoplasm] + ADP [cytoplasm] + Phosphate [cytoplasm] + Core oligosaccharide lipid A diphosphate [extracellular]
   Genes: G_MBK1982804__46__1 [MBK1982804.1]

12. Sedoheptulose 7-phosphate isomerase (S7PI), EC 5.3.1.28
   Sedoheptulose 7-phosphate => D-Glycero-D-manno-heptose 7-phosphate  (cytoplasm)
   Genes: G_MBK1982816__46__1 [MBK1982816.1]

13. D-glycero-D-manno-heptose 7-phosphate kinase (GMHEPK)
   ATP + D-Glycero-D-manno-heptose 7-phosphate => H+ + ADP + D-Glycero-D-manno-heptose 1,7-bisphosphate  (cytoplasm)
   Genes: G_MBK1978720__46__1 [MBK1978720.1]

14. D-glycero-D-manno-heptose 1,7-bisphosphate phosphatase (GMHEPPA)
   H2O + D-Glycero-D-manno-heptose 1,7-bisphosphate => Phosphate + D-Glycero-D-manno-heptose 1-phosphate  (cytoplasm)
   Genes: G_MBK1978136__46__1 [MBK1978136.1]

15. D-glycero-D-manno-hepose 1-phosphate adenyltransferase (GMHEPAT), EC 2.7.7.70
   H+ + ATP + D-Glycero-D-manno-heptose 1-phosphate => Diphosphate + ADP-D-glycero-D-manno-heptose  (cytoplasm)
   Genes: G_MBK1977728__46__1 [MBK1977728.1] or G_MBK1978720__46__1 [MBK1978720.1]

16. ADP-D-glycero-D-manno-heptose epimerase (AGMHE), EC 5.1.3.20
   ADP-D-glycero-D-manno-heptose => ADP-L-glycero-D-manno-heptose  (cytoplasm)
   Genes: G_MBK1978721__46__1 [MBK1978721.1]

17. Heptosyltransferase I (LPS core synthesis) (HEPT1), EC 2.4
   ADP-L-glycero-D-manno-heptose + KDO(2)-lipid (A) => H+ + Heptosyl-kdo2-lipidA + ADP  (cytoplasm)
   Genes: G_MBK1982942__46__1 [MBK1982942.1]

18. Heptosyltransferase III (LPS core synthesis) (HEPT3)
   ADP-L-glycero-D-manno-heptose + Phospho-heptosyl-heptosyl-kdo2-lipidA => Heptosyl-phospho-heptosyl-heptosyl-kdo2-lipidA + H+ + ADP  (cytoplasm)
   Genes: G_MBK1982942__46__1 [MBK1982942.1]

19. Undecaprenyl phosphate-L-Ara4FN transferase (UPLA4FNT)
   Uridine 5''-diphospho-{beta}-4-deoxy-4-formamido-L-arabinose + Undecaprenyl phosphate => Undecaprenyl phosphate-4-amino-4-formyl-L-arabinose + UDP  (cytoplasm)
   Genes: G_MBK1977986__46__1 [MBK1977986.1]

20. Phosphoethanolamine lipid A transport via ABC system (periplasm to extracellular) (ENLIPAabctex)
   ATP [cytoplasm] + Phosphoethanolamine KDO(2)-lipid (A) [periplasm] + H2O [cytoplasm] => H+ [cytoplasm] + ADP [cytoplasm] + Phosphate [cytoplasm] + Phosphoethanolamine KDO(2)-lipid (A) [extracellular]
   Genes: G_MBK1977229__46__1 [MBK1977229.1]

21. O16 antigen (x4) core oligosaccharide lipid A transport via ABC system (periplasm to extracellular) (O16A4COLIPAabctex)
   ATP [cytoplasm] + H2O [cytoplasm] + (O16 antigen)x4 core oligosaccharide lipid A [periplasm] => H+ [cytoplasm] + (O16 antigen)x4 core oligosaccharide lipid A [extracellular] + ADP [cytoplasm] + Phosphate [cytoplasm]
   Genes: (G_MBK1981682__46__1 [MBK1981682.1] or G_MBK1981682__46__1 [MBK1981682.1]) and G_MBK1982804__46__1 [MBK1982804.1] and G_MBK1982803__46__1 [MBK1982803.1] and G_MBK1978580__46__1 [MBK1978580.1] and G_MBK1977845__46__1 [MBK1977845.1] and G_MBK1982802__46__1 [MBK1982802.1] and G_MBK1978124__46__1 [MBK1978124.1]

22. 3-deoxy -D-manno-octulosonic -acid 8-phosphate synthase (KDOPS), EC 2.5.1.55
   Phosphoenolpyruvate + H2O + D-Arabinose 5-phosphate => Phosphate + 3-Deoxy-D-manno-octulosonate 8-phosphate  (cytoplasm)
   Genes: G_MBK1980843__46__1 [MBK1980843.1]

23. 3-deoxy-manno-octulosonate-8-phosphatase (KDOPP), EC 3.1.3.45
   H2O + 3-Deoxy-D-manno-octulosonate 8-phosphate => Phosphate + 3-Deoxy-D-manno-2-octulosonate  (cytoplasm)
   Genes: G_MBK1982801__46__1 [MBK1982801.1]

24. 3-deoxy-manno-octulosonate cytidylyltransferase (KDOCT2), EC 2.7.7.38
   CTP + 3-Deoxy-D-manno-2-octulosonate => Diphosphate + CMP-3-deoxy-D-manno-octulosonate  (cytoplasm)
   Genes: G_MBK1980930__46__1 [MBK1980930.1]

25. 3-deoxy-D-manno-octulosonic acid transferase (MOAT), EC 2.4.99.12
   CMP-3-deoxy-D-manno-octulosonate + 2,3,2'3'-Tetrakis(beta-hydroxymyristoyl)-D-glucosaminyl-1,6-beta-D-glucosamine 1,4'-bisphosphate => H+ + CMP + KDO-lipid IV(A)  (cytoplasm)

26. 3-deoxy-D-manno-octulosonic acid transferase (MOAT2), EC 2.4.99.13
   CMP-3-deoxy-D-manno-octulosonate + KDO-lipid IV(A) => H+ + CMP + KDO(2)-lipid IV(A)  (cytoplasm)

27. Endotoxin Synthesis (lauroyl transferase) (EDTXS1), EC 2.3.1.241
   Dodecanoyl-ACP (n-C12:0ACP) + KDO(2)-lipid IV(A) => KDO(2)-lipid IV(A) with laurate + Acyl carrier protein  (cytoplasm)
   Genes: G_MBK1982906__46__1 [MBK1982906.1] or G_MBK1982906__46__1 [MBK1982906.1]

28. UDP-N-acetylglucosamine acyltransferase (UAGAAT), EC 2.3.1.129
   UDP-N-acetyl-D-glucosamine + (R)-3-Hydroxytetradecanoyl-[acyl-carrier protein] <=> UDP-3-O-(3-hydroxytetradecanoyl)-N-acetylglucosamine + Acyl carrier protein  (cytoplasm)
   Genes: G_MBK1979675__46__1 [MBK1979675.1]

29. UDP-3-O-acetylglucosamine deacetylase (UHGADA), EC 3.5.1.108
   UDP-3-O-(3-hydroxytetradecanoyl)-N-acetylglucosamine + H2O => Acetate + UDP-3-O-(3-hydroxytetradecanoyl)-D-glucosamine  (cytoplasm)
   Genes: G_MBK1978065__46__1 [MBK1978065.1]

30. UDP-3-O-(3-hydroxymyristoyl)glucosamine acyltransferase (U23GAAT), EC 2.3.1.191
   UDP-3-O-(3-hydroxytetradecanoyl)-D-glucosamine + (R)-3-Hydroxytetradecanoyl-[acyl-carrier protein] => H+ + UDP-2,3-bis(3-hydroxytetradecanoyl)glucosamine + Acyl carrier protein  (cytoplasm)
   Genes: G_MBK1979673__46__1 [MBK1979673.1]

31. UDP-sugar hydrolase (USHD), EC 3.6.1.54
   UDP-2,3-bis(3-hydroxytetradecanoyl)glucosamine + H2O => 2 H+ + UMP + 2,3-Bis(3-hydroxytetradecanoyl)-beta-D-glucosaminyl 1-phosphate  (cytoplasm)
   Genes: G_MBK1981445__46__1 [MBK1981445.1]

32. Lipid A disaccaride synthase (LPADSS), EC 2.4.1.182
   2,3-Bis(3-hydroxytetradecanoyl)-beta-D-glucosaminyl 1-phosphate + UDP-2,3-bis(3-hydroxytetradecanoyl)glucosamine => H+ + Lipid A Disaccharide + UDP  (cytoplasm)
   Genes: G_MBK1979676__46__1 [MBK1979676.1]

33. Tetraacyldisaccharide 4'kinase (TDSK), EC 2.7.1.130
   ATP + Lipid A Disaccharide => H+ + ADP + 2,3,2'3'-Tetrakis(beta-hydroxymyristoyl)-D-glucosaminyl-1,6-beta-D-glucosamine 1,4'-bisphosphate  (cytoplasm)
   Genes: G_MBK1980927__46__1 [MBK1980927.1]

34. Endotoxin Synthesis (myristoyl transferase) (EDTXS2), EC 2.3.1.243
   KDO(2)-lipid IV(A) with laurate + Myristoyl-ACP (n-C14:0ACP) => KDO(2)-lipid (A) + Acyl carrier protein  (cytoplasm)
   Genes: G_MBK1982907__46__1 [MBK1982907.1]

35. Lipid A transport via ABC system (periplasm) (LIPAabcpp)
   KDO(2)-lipid (A) [cytoplasm] + ATP [cytoplasm] + H2O [cytoplasm] => H+ [cytoplasm] + ADP [cytoplasm] + Phosphate [cytoplasm] + KDO(2)-lipid (A) [periplasm]
   Genes: G_MBK1979001__46__1 [MBK1979001.1]

36. Lipid A transport via ABC system (periplasm to extracellular) (LIPAabctex)
   KDO(2)-lipid (A) [periplasm] + ATP [cytoplasm] + H2O [cytoplasm] => H+ [cytoplasm] + ADP [cytoplasm] + Phosphate [cytoplasm] + KDO(2)-lipid (A) [extracellular]
   Genes: (G_MBK1981682__46__1 [MBK1981682.1] or G_MBK1981682__46__1 [MBK1981682.1]) and G_MBK1982804__46__1 [MBK1982804.1] and G_MBK1982803__46__1 [MBK1982803.1] and G_MBK1978580__46__1 [MBK1978580.1] and G_MBK1977845__46__1 [MBK1977845.1] and G_MBK1982802__46__1 [MBK1982802.1] and G_MBK1978124__46__1 [MBK1978124.1]

37. Lipid A:hexadecanoate transferase (n-C16:0) (extracellular membrane) (LIPAHTex)
   H+ + KDO(2)-lipid (A) + Hexadecanoate (n-C16:0) => Hepta-acylated KDO(2)-lipid (A) + H2O  (extracellular)
   Genes: G_MBK1978077__46__1 [MBK1978077.1]

38. Endotoxin Synthesis (palmitoleoyl ACP) (EDTXS3)
   Cis-hexadec-9-enoyl-[acyl-carrier protein] (n-C16:1) + KDO(2)-lipid IV(A) => KDO(2)-lipid IV(A) with palmitoleoyl + Acyl carrier protein  (cytoplasm)
   Genes: G_MBK1982907__46__1 [MBK1982907.1]

39. Endotoxin Synthesis (myristoyl transferase) (EDTXS4)
   KDO(2)-lipid IV(A) with palmitoleoyl + Myristoyl-ACP (n-C14:0ACP) => Cold adapted KDO(2)-lipid (A) + Acyl carrier protein  (cytoplasm)
   Genes: G_MBK1982907__46__1 [MBK1982907.1]

40. Lipid (cold) A transport via ABC system (periplasm) (LIPACabcpp)
   ATP [cytoplasm] + H2O [cytoplasm] + Cold adapted KDO(2)-lipid (A) [cytoplasm] => H+ [cytoplasm] + Cold adapted KDO(2)-lipid (A) [periplasm] + ADP [cytoplasm] + Phosphate [cytoplasm]
   Genes: G_MBK1979001__46__1 [MBK1979001.1]

41. Cold lipid A transport via ABC system (periplasm to extracellular) (CLIPAabctex)
   Cold adapted KDO(2)-lipid (A) [periplasm] + ATP [cytoplasm] + H2O [cytoplasm] => H+ [cytoplasm] + ADP [cytoplasm] + Cold adapted KDO(2)-lipid (A) [extracellular] + Phosphate [cytoplasm]
   Genes: G_MBK1982804__46__1 [MBK1982804.1]

Genes: G_MBK1981445__46__1, G_MBK1979676__46__1, G_MBK1980930__46__1, G_MBK1982906__46__1, G_MBK1982907__46__1, G_MBK1978136__46__1, G_MBK1978721__46__1, G_MBK1977728__46__1, G_MBK1978720__46__1, G_MBK1982801__46__1, G_MBK1978065__46__1, G_MBK1978077__46__1, G_MBK1978992__46__1, G_MBK1979001__46__1, G_MBK1978994__46__1, G_MBK1982889__46__1, G_MBK1982804__46__1, G_MBK1978808__46__1, G_MBK1982816__46__1, G_MBK1979673__46__1, G_MBK1977986__46__1, G_MBK1977229__46__1, G_MBK1981682__46__1, G_MBK1982803__46__1, G_MBK1978580__46__1, G_MBK1977845__46__1, G_MBK1982802__46__1, G_MBK1978124__46__1, G_MBK1980843__46__1, G_MBK1980927__46__1, G_MBK1982942__46__1, G_MBK1979675__46__1, G_MBK1979090__46__1